modelKMX_COL (edkerk/pcSecYeastSpecies): Reactions with no subsystem (part 37 of 107)
Organism: an organism or community that the file does not name
17128 reactions and 738 genes.

reaction | equation | compartment | EC | gene rule | PMID
KLMA_80204 Mature | KLMA_80204[Golgi] → KLMA 80204 mature[Golgi] | Golgi | - | - | -
KLMA_80208_ERAD2B | KLMA_80208_misf → KLMA_80208_misf_G1 | endoplasmic reticulum | - | - | -
KLMA_80208_ER no real function3 | KLMA_80208_misf_G1 → KLMA_80208_misf_G2 | endoplasmic reticulum | - | - | -
KLMA_80208_ER no real function4 | KLMA_80208_misf_G2 → KLMA_80208_misf_G3 | endoplasmic reticulum | - | - | -
KLMA 80208 GPImisfoldII | KLMA_80208_misf_G3 → KLMA_80208_misf_G4 | endoplasmic reticulum | - | - | -
KLMA_80208_Survaliancecplx formation of misfoled protein_Yos9p_Hrd3p_Hrd1p_Usa1p_Der1p | KLMA_80208_misf_G4 → KLMA_80208_misf_G5 | endoplasmic reticulum | - | - | -
KLMA 80208 ERAD sec Dsk2p Rad23p Uba1p complex | KLMA 80208 misf G6 → KLMA 80208 misfolding | cytoplasm | - | - | -
KLMA_80208_degradation_misfolding_c | KLMA 80208 misfolding → KLMA 80208 subunit | cytoplasm | - | - | -
r_KLMA_80208_subunit_degradation | 721 ATP + 721 H2O + KLMA 80208 subunit → 721 H+ + 721 ADP + 721 phosphate + 48 L-glycine + 25 L-serine + 42 L-glutamate + 15 L-glutamine + 39 L-aspartate + 32 L-alanine + 22 L-asparagine + 19 L-arginine + 36 L-threonine + 3 L-cysteine + 12 L-tryptophan + 15 L-methionine + 49 L-leucine + 19 L-valine + 34 L-isoleucine + 41 L-lysine + 35 L-proline + 13 L-histidine + 29 L-phenylalanine + 28 L-tyrosine | cytoplasm | - | - | -
KLMA_80208_cycle_accumulation | KLMA_80208_misf → KLMA_80208_misf2 | endoplasmic reticulum | - | - | -
KLMA_80208 Mature | KLMA_80208[Golgi] → KLMA 80208 mature[Golgi] | Golgi | - | - | -
KLMA_80221 folding into m | KLMA 80221 peptide → KLMA 80221 folding | mitochondrion | - | - | -
KLMA_80221 Misfolding | KLMA 80221 folding → KLMA 80221 misfolding | mitochondrion | - | - | -
KLMA_80221 Misfolding | KLMA 80221 misfolding → KLMA 80221 subunit | mitochondrion | - | - | -
KLMA 80225 OG M1 ERAD2B | KLMA_80225_OG_M1_misf → KLMA_80225_OG_M1_misf_G1 | endoplasmic reticulum | - | - | -
KLMA_80225_OG_M1_ER no real function3 | KLMA_80225_OG_M1_misf_G1 → KLMA_80225_OG_M1_misf_G2 | endoplasmic reticulum | - | - | -
KLMA_80225_OG_M1_ER no real function4 | KLMA_80225_OG_M1_misf_G2 → KLMA_80225_OG_M1_misf_G3 | endoplasmic reticulum | - | - | -
KLMA 80225 OG M1 GPImisfoldII | KLMA_80225_OG_M1_misf_G3 → KLMA_80225_OG_M1_misf_G4 | endoplasmic reticulum | - | - | -
KLMA_80225_OG_M1_Survaliancecplx formation of misfoled protein_Yos9p_Hrd3p_Hrd1p_Usa1p_Der1p | KLMA_80225_OG_M1_misf_G4 → KLMA_80225_OG_M1_misf_G5 | endoplasmic reticulum | - | - | -
KLMA_80225_degradation_misfolding_c | KLMA 80225 misfolding → KLMA 80225 subunit | cytoplasm | - | - | -
r_KLMA_80225_subunit_degradation | 694 ATP + 694 H2O + KLMA 80225 subunit → 694 H+ + 694 ADP + 694 phosphate + 46 L-glycine + 25 L-serine + 42 L-glutamate + 15 L-glutamine + 37 L-aspartate + 31 L-alanine + 20 L-asparagine + 19 L-arginine + 35 L-threonine + 3 L-cysteine + 12 L-tryptophan + 14 L-methionine + 47 L-leucine + 17 L-valine + 33 L-isoleucine + 37 L-lysine + 33 L-proline + 13 L-histidine + 28 L-phenylalanine + 28 L-tyrosine | cytoplasm | - | - | -
KLMA 80225 OG M1 cycle accumulation | KLMA_80225_OG_M1_misf → KLMA_80225_OG_M1_misf2 | endoplasmic reticulum | - | - | -
KLMA 80225 OG M1 GLOG Golgi O linked manosylation I sec Kre2p ktr1p ktr3p complex | 3 GDP-alpha-D-mannose[Golgi] + KLMA 80225 OG M1[Golgi] → 3 GDP[Golgi] + KLMA 80225 OG M1 GOG G1[Golgi] | Golgi | - | - | -
KLMA 80225 OG M1 GLOG Golgi O linked manosylation II sec Mnn1p complex | 2 GDP-alpha-D-mannose[Golgi] + KLMA 80225 OG M1 GOG G1[Golgi] → 2 GDP[Golgi] + KLMA 80225 OG M1 GOG G2[Golgi] | Golgi | - | - | -
KLMA_80225_OG_M1_GOG_G2 Mature | KLMA 80225 OG M1 GOG G2[Golgi] → KLMA 80225 OG M1 GOG G2 mature[Golgi] | Golgi | - | - | -
KLMA 80225 OG M1 GOG G2 mature transportFromGolgiToOthercompartment | KLMA 80225 OG M1 GOG G2 mature[Golgi] → KLMA 80225 folding[Golgi] | Golgi | - | - | -
KLMA 80229 M9 ERAD2B | KLMA_80229_M9_misf → KLMA_80229_M9_misf_G1 | endoplasmic reticulum | - | - | -
KLMA 80229 M9 GPImisfoldII | KLMA_80229_M9_misf_G3 → KLMA_80229_M9_misf_G4 | endoplasmic reticulum | - | - | -
KLMA 80229 M9 sec Cue1p Ubc6p Ubc7p Hrd1p Hrd3p Der1p complex | KLMA_80229_M9_misf_G4 → KLMA_80229_M9_misf_G5 | endoplasmic reticulum | - | - | -
KLMA 80229 M9 ERADM2 sec Cue1p Ubc6p Ubc7p Doa10p complex | KLMA_80229_M9_misf_G4 → KLMA_80229_M9_misf_G5 | endoplasmic reticulum | - | - | -
KLMA_80229_degradation_misfolding_c | KLMA 80229 misfolding → KLMA 80229 subunit | cytoplasm | - | - | -
r_KLMA_80229_subunit_degradation | 133 ATP + 133 H2O + KLMA 80229 subunit → 133 H+ + 133 ADP + 133 phosphate + 5 L-glycine + 8 L-serine + L-glutamate + 5 L-glutamine + 2 L-aspartate + 6 L-alanine + 7 L-asparagine + 3 L-arginine + 2 L-threonine + L-cysteine + L-methionine + 18 L-leucine + 11 L-valine + 8 L-isoleucine + 5 L-lysine + 3 L-proline + 2 L-histidine + 14 L-phenylalanine + 2 L-tyrosine | cytoplasm | - | - | -
KLMA 80229 M9 cycle accumulation | KLMA_80229_M9_misf → KLMA_80229_M9_misf2 | endoplasmic reticulum | - | - | -
KLMA 80229 M8 GLNG Golgi N linked glycosylation I sec Och1p complex | GDP-alpha-D-mannose[Golgi] + KLMA 80229 M8[Golgi] → GDP[Golgi] + KLMA 80229 M8 GNG G1[Golgi] | Golgi | - | - | -
KLMA 80229 M8 GLNG Golgi N linked glycosylation II sec MPOLI complex | GDP-alpha-D-mannose[Golgi] + KLMA 80229 M8 GNG G1[Golgi] → GDP[Golgi] + KLMA 80229 M8 GNG G2[Golgi] | Golgi | - | - | -
KLMA 80229 M8 GLNG Golgi N linked glycosylation III sec MPoLII complex | 7.8 GDP-alpha-D-mannose[Golgi] + KLMA 80229 M8 GNG G2[Golgi] → 7.8 GDP[Golgi] + KLMA 80229 M8 GNG G3[Golgi] | Golgi | - | - | -
KLMA 80229 M8 GLNG Golgi N linked glycosylation II sec Mnn1p Mnn2p Mnn5p complex | GDP-alpha-D-mannose[Golgi] + KLMA 80229 M8 GNG G3[Golgi] → GDP[Golgi] + KLMA 80229 M8 GNG G4[Golgi] | Golgi | - | - | -
KLMA_80229_M8_GNG_G4 Mature | KLMA 80229 M8 GNG G4[Golgi] → KLMA 80229 M8 GNG G4 mature[Golgi] | Golgi | - | - | -
KLMA_80233 folding into vm | KLMA_80233_peptide → KLMA_80233_folding | vacuolar membrane | - | - | -
KLMA_80233 Misfolding | KLMA_80233_folding → KLMA_80233_misfolding | vacuolar membrane | - | - | -
KLMA_80233 Misfolding | KLMA_80233_misfolding → KLMA_80233_subunit | vacuolar membrane | - | - | -
KLMA 80235 GPI G6 ERAD2B | KLMA_80235_GPI_G6_misf → KLMA_80235_GPI_G6_misf_G1 | endoplasmic reticulum | - | - | -
KLMA_80235_GPI_G6_ER no real function3 | KLMA_80235_GPI_G6_misf_G1 → KLMA_80235_GPI_G6_misf_G2 | endoplasmic reticulum | - | - | -
KLMA_80235_GPI_G6_ER no real function4 | KLMA_80235_GPI_G6_misf_G2 → KLMA_80235_GPI_G6_misf_G3 | endoplasmic reticulum | - | - | -
KLMA_80235_GPI_G6_Survaliancecplx formation of misfoled protein_Yos9p_Hrd3p_Hrd1p_Usa1p_Der1p | KLMA_80235_GPI_G6_misf_G4 → KLMA_80235_GPI_G6_misf_G5 | endoplasmic reticulum | - | - | -
KLMA 80235 GPI G6 ERAD sec Dsk2p Rad23p Uba1p complex | KLMA 80235 GPI G6 misf G6 → KLMA 80235 misfolding | cytoplasm | - | - | -
KLMA_80235_degradation_misfolding_c | KLMA 80235 misfolding → KLMA 80235 subunit | cytoplasm | - | - | -
r_KLMA_80235_subunit_degradation | 339 ATP + 339 H2O + KLMA 80235 subunit → 339 H+ + 339 ADP + 339 phosphate + 7 L-glycine + 19 L-serine + 27 L-glutamate + 25 L-glutamine + 14 L-aspartate + 14 L-alanine + 18 L-asparagine + 13 L-arginine + 17 L-threonine + L-cysteine + 5 L-methionine + 23 L-leucine + 15 L-valine + 24 L-isoleucine + 16 L-lysine + 5 L-proline + 9 L-histidine + 5 L-phenylalanine + 5 L-tyrosine | cytoplasm | - | - | -
KLMA 80235 GPI G6 cycle accumulation | KLMA_80235_GPI_G6_misf → KLMA_80235_GPI_G6_misf2 | endoplasmic reticulum | - | - | -
KLMA_80235_GPI_G6 Mature | KLMA 80235 GPI G6[Golgi] → KLMA 80235 GPI G6 mature[Golgi] | Golgi | - | - | -
KLMA_80238_ERAD2B | KLMA_80238_misf → KLMA_80238_misf_G1 | endoplasmic reticulum | - | - | -
KLMA_80238_ER no real function3 | KLMA_80238_misf_G1 → KLMA_80238_misf_G2 | endoplasmic reticulum | - | - | -
KLMA_80238_ER no real function4 | KLMA_80238_misf_G2 → KLMA_80238_misf_G3 | endoplasmic reticulum | - | - | -
KLMA 80238 GPImisfoldII | KLMA_80238_misf_G3 → KLMA_80238_misf_G4 | endoplasmic reticulum | - | - | -
KLMA_80238_Survaliancecplx formation of misfoled protein_Yos9p_Hrd3p_Hrd1p_Usa1p_Der1p | KLMA_80238_misf_G4 → KLMA_80238_misf_G5 | endoplasmic reticulum | - | - | -
KLMA 80238 ERAD sec Dsk2p Rad23p Uba1p complex | KLMA 80238 misf G6 → KLMA 80238 misfolding | cytoplasm | - | - | -
KLMA_80238_degradation_misfolding_c | KLMA 80238 misfolding → KLMA 80238 subunit | cytoplasm | - | - | -
r_KLMA_80238_subunit_degradation | 373 ATP + 373 H2O + KLMA 80238 subunit → 373 H+ + 373 ADP + 373 phosphate + 20 L-glycine + 21 L-serine + 17 L-glutamate + 11 L-glutamine + 25 L-aspartate + 15 L-alanine + 15 L-asparagine + 11 L-arginine + 14 L-threonine + 5 L-cysteine + 7 L-tryptophan + 7 L-methionine + 18 L-leucine + 17 L-valine + 10 L-isoleucine + 21 L-lysine + 24 L-proline + 7 L-histidine + 14 L-phenylalanine + 9 L-tyrosine | cytoplasm | - | - | -
KLMA_80238_cycle_accumulation | KLMA_80238_misf → KLMA_80238_misf2 | endoplasmic reticulum | - | - | -
KLMA_80238 Mature | KLMA_80238[Golgi] → KLMA 80238 mature[Golgi] | Golgi | - | - | -
KLMA_80273_ERAD2B | KLMA_80273_misf → KLMA_80273_misf_G1 | endoplasmic reticulum | - | - | -
KLMA_80273_ER no real function3 | KLMA_80273_misf_G1 → KLMA_80273_misf_G2 | endoplasmic reticulum | - | - | -
KLMA_80273_ER no real function4 | KLMA_80273_misf_G2 → KLMA_80273_misf_G3 | endoplasmic reticulum | - | - | -
KLMA 80273 GPImisfoldII | KLMA_80273_misf_G3 → KLMA_80273_misf_G4 | endoplasmic reticulum | - | - | -
KLMA_80273_Survaliancecplx formation of misfoled protein_Yos9p_Hrd3p_Hrd1p_Usa1p_Der1p | KLMA_80273_misf_G4 → KLMA_80273_misf_G5 | endoplasmic reticulum | - | - | -
KLMA 80273 ERAD sec Dsk2p Rad23p Uba1p complex | KLMA 80273 misf G6 → KLMA 80273 misfolding | cytoplasm | - | - | -
KLMA_80273_degradation_misfolding_c | KLMA 80273 misfolding → KLMA 80273 subunit | cytoplasm | - | - | -
r_KLMA_80273_subunit_degradation | 743 ATP + 743 H2O + KLMA 80273 subunit → 743 H+ + 743 ADP + 743 phosphate + 47 L-glycine + 49 L-serine + 23 L-glutamate + 19 L-glutamine + 23 L-aspartate + 45 L-alanine + 21 L-asparagine + 18 L-arginine + 40 L-threonine + 9 L-cysteine + 7 L-tryptophan + 19 L-methionine + 53 L-leucine + 40 L-valine + 49 L-isoleucine + 27 L-lysine + 20 L-proline + 9 L-histidine + 38 L-phenylalanine + 17 L-tyrosine | cytoplasm | - | - | -
KLMA_80273_cycle_accumulation | KLMA_80273_misf → KLMA_80273_misf2 | endoplasmic reticulum | - | - | -
KLMA_80273 Mature | KLMA_80273[Golgi] → KLMA 80273 mature[Golgi] | Golgi | - | - | -
KLMA 80276 M9 ERAD2B | KLMA_80276_M9_misf → KLMA_80276_M9_misf_G1 | endoplasmic reticulum | - | - | -
KLMA 80276 M9 GPImisfoldII | KLMA_80276_M9_misf_G3 → KLMA_80276_M9_misf_G4 | endoplasmic reticulum | - | - | -
KLMA_80276_M9_Survaliancecplx formation of misfoled protein_Yos9p_Hrd3p_Hrd1p_Usa1p_Der1p | KLMA_80276_M9_misf_G4 → KLMA_80276_M9_misf_G5 | endoplasmic reticulum | - | - | -
KLMA_80276_degradation_misfolding_c | KLMA 80276 misfolding → KLMA 80276 subunit | cytoplasm | - | - | -
r_KLMA_80276_subunit_degradation | 539 ATP + 539 H2O + KLMA 80276 subunit → 539 H+ + 539 ADP + 539 phosphate + 29 L-glycine + 28 L-serine + 18 L-glutamate + 11 L-glutamine + 16 L-aspartate + 16 L-alanine + 18 L-asparagine + 14 L-arginine + 22 L-threonine + 10 L-cysteine + 11 L-tryptophan + 10 L-methionine + 67 L-leucine + 19 L-valine + 30 L-isoleucine + 20 L-lysine + 18 L-proline + 8 L-histidine + 23 L-phenylalanine + 28 L-tyrosine | cytoplasm | - | - | -
KLMA 80276 M9 cycle accumulation | KLMA_80276_M9_misf → KLMA_80276_M9_misf2 | endoplasmic reticulum | - | - | -
KLMA 80276 M8 GLNG Golgi N linked glycosylation I sec Och1p complex | 3 GDP-alpha-D-mannose[Golgi] + KLMA 80276 M8[Golgi] → 3 GDP[Golgi] + KLMA 80276 M8 GNG G1[Golgi] | Golgi | - | - | -
KLMA 80276 M8 GLNG Golgi N linked glycosylation II sec MPOLI complex | 3 GDP-alpha-D-mannose[Golgi] + KLMA 80276 M8 GNG G1[Golgi] → 3 GDP[Golgi] + KLMA 80276 M8 GNG G2[Golgi] | Golgi | - | - | -
KLMA 80276 M8 GLNG Golgi N linked glycosylation III sec MPoLII complex | 23.4 GDP-alpha-D-mannose[Golgi] + KLMA 80276 M8 GNG G2[Golgi] → 23.4 GDP[Golgi] + KLMA 80276 M8 GNG G3[Golgi] | Golgi | - | - | -
KLMA 80276 M8 GLNG Golgi N linked glycosylation II sec Mnn1p Mnn2p Mnn5p complex | 3 GDP-alpha-D-mannose[Golgi] + KLMA 80276 M8 GNG G3[Golgi] → 3 GDP[Golgi] + KLMA 80276 M8 GNG G4[Golgi] | Golgi | - | - | -
KLMA_80276_M8_GNG_G4 Mature | KLMA 80276 M8 GNG G4[Golgi] → KLMA 80276 M8 GNG G4 mature[Golgi] | Golgi | - | - | -
KLMA 80292 M9 ERAD2B | KLMA_80292_M9_misf → KLMA_80292_M9_misf_G1 | endoplasmic reticulum | - | - | -
KLMA 80292 M9 GPImisfoldII | KLMA_80292_M9_misf_G3 → KLMA_80292_M9_misf_G4 | endoplasmic reticulum | - | - | -
KLMA 80292 M9 sec Cue1p Ubc6p Ubc7p Hrd1p Hrd3p Der1p complex | KLMA_80292_M9_misf_G4 → KLMA_80292_M9_misf_G5 | endoplasmic reticulum | - | - | -
KLMA 80292 M9 ERADM2 sec Cue1p Ubc6p Ubc7p Doa10p complex | KLMA_80292_M9_misf_G4 → KLMA_80292_M9_misf_G5 | endoplasmic reticulum | - | - | -
KLMA_80292_degradation_misfolding_c | KLMA 80292 misfolding → KLMA 80292 subunit | cytoplasm | - | - | -
r_KLMA_80292_subunit_degradation | 642 ATP + 642 H2O + KLMA 80292 subunit → 642 H+ + 642 ADP + 642 phosphate + 29 L-glycine + 35 L-serine + 25 L-glutamate + 19 L-glutamine + 26 L-aspartate + 29 L-alanine + 12 L-asparagine + 21 L-arginine + 21 L-threonine + 7 L-cysteine + 14 L-tryptophan + 11 L-methionine + 52 L-leucine + 44 L-valine + 33 L-isoleucine + 35 L-lysine + 24 L-proline + 11 L-histidine + 24 L-phenylalanine + 23 L-tyrosine | cytoplasm | - | - | -
KLMA 80292 M9 cycle accumulation | KLMA_80292_M9_misf → KLMA_80292_M9_misf2 | endoplasmic reticulum | - | - | -
KLMA 80292 M8 GLNG Golgi N linked glycosylation I sec Och1p complex | GDP-alpha-D-mannose[Golgi] + KLMA 80292 M8[Golgi] → GDP[Golgi] + KLMA 80292 M8 GNG G1[Golgi] | Golgi | - | - | -
KLMA 80292 M8 GLNG Golgi N linked glycosylation II sec MPOLI complex | GDP-alpha-D-mannose[Golgi] + KLMA 80292 M8 GNG G1[Golgi] → GDP[Golgi] + KLMA 80292 M8 GNG G2[Golgi] | Golgi | - | - | -
KLMA 80292 M8 GLNG Golgi N linked glycosylation III sec MPoLII complex | 7.8 GDP-alpha-D-mannose[Golgi] + KLMA 80292 M8 GNG G2[Golgi] → 7.8 GDP[Golgi] + KLMA 80292 M8 GNG G3[Golgi] | Golgi | - | - | -
KLMA 80292 M8 GLNG Golgi N linked glycosylation II sec Mnn1p Mnn2p Mnn5p complex | GDP-alpha-D-mannose[Golgi] + KLMA 80292 M8 GNG G3[Golgi] → GDP[Golgi] + KLMA 80292 M8 GNG G4[Golgi] | Golgi | - | - | -
KLMA_80292_M8_GNG_G4 Mature | KLMA 80292 M8 GNG G4[Golgi] → KLMA 80292 M8 GNG G4 mature[Golgi] | Golgi | - | - | -
KLMA_80292_M8_GNG_G4_mature_GLER3_final demand | KLMA_80292_mature → KLMA_80292_folding | endoplasmic reticulum | - | - | -
KLMA_80296 folding into m | KLMA 80296 peptide → KLMA 80296 folding | mitochondrion | - | - | -
KLMA_80296 Misfolding | KLMA 80296 folding → KLMA 80296 misfolding | mitochondrion | - | - | -
KLMA_80296 Misfolding | KLMA 80296 misfolding → KLMA 80296 subunit | mitochondrion | - | - | -
KLMA 80322 OG M1 ERAD2B | KLMA_80322_OG_M1_misf → KLMA_80322_OG_M1_misf_G1 | endoplasmic reticulum | - | - | -
KLMA_80322_OG_M1_ER no real function3 | KLMA_80322_OG_M1_misf_G1 → KLMA_80322_OG_M1_misf_G2 | endoplasmic reticulum | - | - | -
KLMA_80322_OG_M1_ER no real function4 | KLMA_80322_OG_M1_misf_G2 → KLMA_80322_OG_M1_misf_G3 | endoplasmic reticulum | - | - | -
KLMA 80322 OG M1 GPImisfoldII | KLMA_80322_OG_M1_misf_G3 → KLMA_80322_OG_M1_misf_G4 | endoplasmic reticulum | - | - | -
KLMA_80322_OG_M1_Survaliancecplx formation of misfoled protein_Yos9p_Hrd3p_Hrd1p_Usa1p_Der1p | KLMA_80322_OG_M1_misf_G4 → KLMA_80322_OG_M1_misf_G5 | endoplasmic reticulum | - | - | -
KLMA_80322_degradation_misfolding_c | KLMA 80322 misfolding → KLMA 80322 subunit | cytoplasm | - | - | -
r_KLMA_80322_subunit_degradation | 53 ATP + 53 H2O + KLMA 80322 subunit → 53 H+ + 53 ADP + 53 phosphate + 2 L-glycine + 2 L-serine + 5 L-alanine + 2 L-asparagine + 2 L-arginine + 2 L-tryptophan + 3 L-methionine + 4 L-leucine + 3 L-valine + 3 L-isoleucine + 3 L-lysine + 4 L-proline + L-histidine + 3 L-phenylalanine + 3 L-tyrosine | cytoplasm | - | - | -
KLMA 80322 OG M1 cycle accumulation | KLMA_80322_OG_M1_misf → KLMA_80322_OG_M1_misf2 | endoplasmic reticulum | - | - | -
KLMA 80322 OG M1 GLOG Golgi O linked manosylation I sec Kre2p ktr1p ktr3p complex | 3 GDP-alpha-D-mannose[Golgi] + KLMA 80322 OG M1[Golgi] → 3 GDP[Golgi] + KLMA 80322 OG M1 GOG G1[Golgi] | Golgi | - | - | -
KLMA 80322 OG M1 GLOG Golgi O linked manosylation II sec Mnn1p complex | 2 GDP-alpha-D-mannose[Golgi] + KLMA 80322 OG M1 GOG G1[Golgi] → 2 GDP[Golgi] + KLMA 80322 OG M1 GOG G2[Golgi] | Golgi | - | - | -
KLMA_80322_OG_M1_GOG_G2 Mature | KLMA 80322 OG M1 GOG G2[Golgi] → KLMA 80322 OG M1 GOG G2 mature[Golgi] | Golgi | - | - | -
KLMA_80336 folding into m | KLMA 80336 peptide → KLMA 80336 folding | mitochondrion | - | - | -
KLMA_80336 Misfolding | KLMA 80336 folding → KLMA 80336 misfolding | mitochondrion | - | - | -
KLMA_80336 Misfolding | KLMA 80336 misfolding → KLMA 80336 subunit | mitochondrion | - | - | -
KLMA 80337 GPI G6 ERAD2B | KLMA_80337_GPI_G6_misf → KLMA_80337_GPI_G6_misf_G1 | endoplasmic reticulum | - | - | -
KLMA_80337_GPI_G6_ER no real function3 | KLMA_80337_GPI_G6_misf_G1 → KLMA_80337_GPI_G6_misf_G2 | endoplasmic reticulum | - | - | -
KLMA_80337_GPI_G6_ER no real function4 | KLMA_80337_GPI_G6_misf_G2 → KLMA_80337_GPI_G6_misf_G3 | endoplasmic reticulum | - | - | -
KLMA 80337 GPI G6 sec Cue1p Ubc6p Ubc7p Hrd1p Hrd3p Der1p complex | KLMA_80337_GPI_G6_misf_G4 → KLMA_80337_GPI_G6_misf_G5 | endoplasmic reticulum | - | - | -
KLMA 80337 GPI G6 ERADM2 sec Cue1p Ubc6p Ubc7p Doa10p complex | KLMA_80337_GPI_G6_misf_G4 → KLMA_80337_GPI_G6_misf_G5 | endoplasmic reticulum | - | - | -
KLMA 80337 GPI G6 ERAD sec Dsk2p Rad23p Uba1p complex | KLMA 80337 GPI G6 misf G6 → KLMA 80337 misfolding | cytoplasm | - | - | -
KLMA_80337_degradation_misfolding_c | KLMA 80337 misfolding → KLMA 80337 subunit | cytoplasm | - | - | -
r_KLMA_80337_subunit_degradation | 114 ATP + 114 H2O + KLMA 80337 subunit → 114 H+ + 114 ADP + 114 phosphate + 7 L-glycine + 9 L-serine + 2 L-glutamate + 5 L-glutamine + 3 L-aspartate + 10 L-alanine + 3 L-asparagine + 4 L-arginine + 3 L-threonine + 2 L-methionine + 10 L-leucine + 10 L-valine + 3 L-isoleucine + 8 L-lysine + 3 L-proline + L-histidine + 5 L-phenylalanine + L-tyrosine | cytoplasm | - | - | -
KLMA 80337 GPI G6 cycle accumulation | KLMA_80337_GPI_G6_misf → KLMA_80337_GPI_G6_misf2 | endoplasmic reticulum | - | - | -
KLMA_80337_GPI_G6 Mature | KLMA 80337 GPI G6[Golgi] → KLMA 80337 GPI G6 mature[Golgi] | Golgi | - | - | -
KLMA_80375 folding into m | KLMA 80375 peptide → KLMA 80375 folding | mitochondrion | - | - | -
KLMA_80375 Misfolding | KLMA 80375 folding → KLMA 80375 misfolding | mitochondrion | - | - | -
KLMA_80375 Misfolding | KLMA 80375 misfolding → KLMA 80375 subunit | mitochondrion | - | - | -
KLMA 80379 M9 ERAD2B | KLMA_80379_M9_misf → KLMA_80379_M9_misf_G1 | endoplasmic reticulum | - | - | -
KLMA 80379 M9 GPImisfoldII | KLMA_80379_M9_misf_G3 → KLMA_80379_M9_misf_G4 | endoplasmic reticulum | - | - | -
KLMA 80379 M9 sec Cue1p Ubc6p Ubc7p Hrd1p Hrd3p Der1p complex | KLMA_80379_M9_misf_G4 → KLMA_80379_M9_misf_G5 | endoplasmic reticulum | - | - | -
KLMA 80379 M9 ERADM2 sec Cue1p Ubc6p Ubc7p Doa10p complex | KLMA_80379_M9_misf_G4 → KLMA_80379_M9_misf_G5 | endoplasmic reticulum | - | - | -
KLMA_80379_degradation_misfolding_c | KLMA 80379 misfolding → KLMA 80379 subunit | cytoplasm | - | - | -
r_KLMA_80379_subunit_degradation | 582 ATP + 582 H2O + KLMA 80379 subunit → 582 H+ + 582 ADP + 582 phosphate + 13 L-glycine + 30 L-serine + 18 L-glutamate + 13 L-glutamine + 10 L-aspartate + 32 L-alanine + 18 L-asparagine + 16 L-arginine + 25 L-threonine + 8 L-cysteine + 13 L-tryptophan + 16 L-methionine + 56 L-leucine + 45 L-valine + 29 L-isoleucine + 20 L-lysine + 23 L-proline + 10 L-histidine + 28 L-phenylalanine + 26 L-tyrosine | cytoplasm | - | - | -
KLMA 80379 M9 cycle accumulation | KLMA_80379_M9_misf → KLMA_80379_M9_misf2 | endoplasmic reticulum | - | - | -
KLMA 80379 M8 GLNG Golgi N linked glycosylation I sec Och1p complex | GDP-alpha-D-mannose[Golgi] + KLMA 80379 M8[Golgi] → GDP[Golgi] + KLMA 80379 M8 GNG G1[Golgi] | Golgi | - | - | -
KLMA 80379 M8 GLNG Golgi N linked glycosylation II sec MPOLI complex | GDP-alpha-D-mannose[Golgi] + KLMA 80379 M8 GNG G1[Golgi] → GDP[Golgi] + KLMA 80379 M8 GNG G2[Golgi] | Golgi | - | - | -
KLMA 80379 M8 GLNG Golgi N linked glycosylation III sec MPoLII complex | 7.8 GDP-alpha-D-mannose[Golgi] + KLMA 80379 M8 GNG G2[Golgi] → 7.8 GDP[Golgi] + KLMA 80379 M8 GNG G3[Golgi] | Golgi | - | - | -
KLMA 80379 M8 GLNG Golgi N linked glycosylation II sec Mnn1p Mnn2p Mnn5p complex | GDP-alpha-D-mannose[Golgi] + KLMA 80379 M8 GNG G3[Golgi] → GDP[Golgi] + KLMA 80379 M8 GNG G4[Golgi] | Golgi | - | - | -
KLMA_80379_M8_GNG_G4 Mature | KLMA 80379 M8 GNG G4[Golgi] → KLMA 80379 M8 GNG G4 mature[Golgi] | Golgi | - | - | -
KLMA_80389_ERAD2B | KLMA_80389_misf → KLMA_80389_misf_G1 | endoplasmic reticulum | - | - | -
KLMA_80389_ER no real function3 | KLMA_80389_misf_G1 → KLMA_80389_misf_G2 | endoplasmic reticulum | - | - | -
KLMA_80389_ER no real function4 | KLMA_80389_misf_G2 → KLMA_80389_misf_G3 | endoplasmic reticulum | - | - | -
KLMA 80389 GPImisfoldII | KLMA_80389_misf_G3 → KLMA_80389_misf_G4 | endoplasmic reticulum | - | - | -
KLMA_80389_Survaliancecplx formation of misfoled protein_Yos9p_Hrd3p_Hrd1p_Usa1p_Der1p | KLMA_80389_misf_G4 → KLMA_80389_misf_G5 | endoplasmic reticulum | - | - | -
KLMA 80389 ERAD sec Dsk2p Rad23p Uba1p complex | KLMA 80389 misf G6 → KLMA 80389 misfolding | cytoplasm | - | - | -
KLMA_80389_degradation_misfolding_c | KLMA 80389 misfolding → KLMA 80389 subunit | cytoplasm | - | - | -
r_KLMA_80389_subunit_degradation | 733 ATP + 733 H2O + KLMA 80389 subunit → 733 H+ + 733 ADP + 733 phosphate + 43 L-glycine + 40 L-serine + 22 L-glutamate + 12 L-glutamine + 16 L-aspartate + 43 L-alanine + 30 L-asparagine + 14 L-arginine + 43 L-threonine + 15 L-cysteine + 8 L-tryptophan + 22 L-methionine + 55 L-leucine + 34 L-valine + 46 L-isoleucine + 30 L-lysine + 18 L-proline + 6 L-histidine + 49 L-phenylalanine + 19 L-tyrosine | cytoplasm | - | - | -
KLMA_80389_cycle_accumulation | KLMA_80389_misf → KLMA_80389_misf2 | endoplasmic reticulum | - | - | -
KLMA_80389 Mature | KLMA_80389[Golgi] → KLMA 80389 mature[Golgi] | Golgi | - | - | -
KLMA_80395 folding into m | KLMA 80395 peptide → KLMA 80395 folding | mitochondrion | - | - | -
KLMA_80395 Misfolding | KLMA 80395 folding → KLMA 80395 misfolding | mitochondrion | - | - | -
KLMA_80395 Misfolding | KLMA 80395 misfolding → KLMA 80395 subunit | mitochondrion | - | - | -
KLMA_80408 folding into mm | KLMA_80408_peptide → KLMA_80408_folding | mitochondrial membrane | - | - | -
KLMA_80408 Misfolding | KLMA_80408_folding → KLMA_80408_misfolding | mitochondrial membrane | - | - | -
KLMA_80408 Misfolding | KLMA_80408_misfolding → KLMA_80408_subunit | mitochondrial membrane | - | - | -
KLMA_80411_ERAD2B | KLMA_80411_misf → KLMA_80411_misf_G1 | endoplasmic reticulum | - | - | -
KLMA_80411_ER no real function3 | KLMA_80411_misf_G1 → KLMA_80411_misf_G2 | endoplasmic reticulum | - | - | -
KLMA_80411_ER no real function4 | KLMA_80411_misf_G2 → KLMA_80411_misf_G3 | endoplasmic reticulum | - | - | -
KLMA 80411 GPImisfoldII | KLMA_80411_misf_G3 → KLMA_80411_misf_G4 | endoplasmic reticulum | - | - | -
KLMA_80411_Survaliancecplx formation of misfoled protein_Yos9p_Hrd3p_Hrd1p_Usa1p_Der1p | KLMA_80411_misf_G4 → KLMA_80411_misf_G5 | endoplasmic reticulum | - | - | -
KLMA 80411 ERAD sec Dsk2p Rad23p Uba1p complex | KLMA 80411 misf G6 → KLMA 80411 misfolding | cytoplasm | - | - | -
KLMA_80411_degradation_misfolding_c | KLMA 80411 misfolding → KLMA 80411 subunit | cytoplasm | - | - | -
r_KLMA_80411_subunit_degradation | 743 ATP + 743 H2O + KLMA 80411 subunit → 743 H+ + 743 ADP + 743 phosphate + 40 L-glycine + 55 L-serine + 24 L-glutamate + 28 L-glutamine + 24 L-aspartate + 31 L-alanine + 41 L-asparagine + 21 L-arginine + 38 L-threonine + 4 L-cysteine + 9 L-tryptophan + 23 L-methionine + 40 L-leucine + 40 L-valine + 29 L-isoleucine + 19 L-lysine + 34 L-proline + 14 L-histidine + 32 L-phenylalanine + 27 L-tyrosine | cytoplasm | - | - | -
KLMA_80411_cycle_accumulation | KLMA_80411_misf → KLMA_80411_misf2 | endoplasmic reticulum | - | - | -
KLMA_80411 Mature | KLMA_80411[Golgi] → KLMA 80411 mature[Golgi] | Golgi | - | - | -
KLMA 80415 M9 ERAD2B | KLMA_80415_M9_misf → KLMA_80415_M9_misf_G1 | endoplasmic reticulum | - | - | -
KLMA 80415 M9 GPImisfoldII | KLMA_80415_M9_misf_G3 → KLMA_80415_M9_misf_G4 | endoplasmic reticulum | - | - | -
KLMA_80415_M9_Survaliancecplx formation of misfoled protein_Yos9p_Hrd3p_Hrd1p_Usa1p_Der1p | KLMA_80415_M9_misf_G4 → KLMA_80415_M9_misf_G5 | endoplasmic reticulum | - | - | -
KLMA_80415_degradation_misfolding_c | KLMA 80415 misfolding → KLMA 80415 subunit | cytoplasm | - | - | -
r_KLMA_80415_subunit_degradation | 1705 ATP + 1705 H2O + KLMA 80415 subunit → 1705 H+ + 1705 ADP + 1705 phosphate + 64 L-glycine + 125 L-serine + 76 L-glutamate + 44 L-glutamine + 64 L-aspartate + 94 L-alanine + 64 L-asparagine + 62 L-arginine + 77 L-threonine + 20 L-cysteine + 18 L-tryptophan + 30 L-methionine + 156 L-leucine + 77 L-valine + 110 L-isoleucine + 76 L-lysine + 36 L-proline + 15 L-histidine + 67 L-phenylalanine + 38 L-tyrosine | cytoplasm | - | - | -
KLMA 80415 M9 cycle accumulation | KLMA_80415_M9_misf → KLMA_80415_M9_misf2 | endoplasmic reticulum | - | - | -
KLMA 80415 M8 GLNG Golgi N linked glycosylation I sec Och1p complex | 8 GDP-alpha-D-mannose[Golgi] + KLMA 80415 M8[Golgi] → 8 GDP[Golgi] + KLMA 80415 M8 GNG G1[Golgi] | Golgi | - | - | -
KLMA 80415 M8 GLNG Golgi N linked glycosylation II sec MPOLI complex | 8 GDP-alpha-D-mannose[Golgi] + KLMA 80415 M8 GNG G1[Golgi] → 8 GDP[Golgi] + KLMA 80415 M8 GNG G2[Golgi] | Golgi | - | - | -
KLMA 80415 M8 GLNG Golgi N linked glycosylation III sec MPoLII complex | 62.4 GDP-alpha-D-mannose[Golgi] + KLMA 80415 M8 GNG G2[Golgi] → 62.4 GDP[Golgi] + KLMA 80415 M8 GNG G3[Golgi] | Golgi | - | - | -
KLMA 80415 M8 GLNG Golgi N linked glycosylation II sec Mnn1p Mnn2p Mnn5p complex | 8 GDP-alpha-D-mannose[Golgi] + KLMA 80415 M8 GNG G3[Golgi] → 8 GDP[Golgi] + KLMA 80415 M8 GNG G4[Golgi] | Golgi | - | - | -
KLMA_80415_M8_GNG_G4 Mature | KLMA 80415 M8 GNG G4[Golgi] → KLMA 80415 M8 GNG G4 mature[Golgi] | Golgi | - | - | -
KLMA_80416_ERAD2B | KLMA_80416_misf → KLMA_80416_misf_G1 | endoplasmic reticulum | - | - | -
KLMA_80416_ER no real function3 | KLMA_80416_misf_G1 → KLMA_80416_misf_G2 | endoplasmic reticulum | - | - | -
KLMA_80416_ER no real function4 | KLMA_80416_misf_G2 → KLMA_80416_misf_G3 | endoplasmic reticulum | - | - | -
KLMA 80416 GPImisfoldII | KLMA_80416_misf_G3 → KLMA_80416_misf_G4 | endoplasmic reticulum | - | - | -
KLMA_80416_Survaliancecplx formation of misfoled protein_Yos9p_Hrd3p_Hrd1p_Usa1p_Der1p | KLMA_80416_misf_G4 → KLMA_80416_misf_G5 | endoplasmic reticulum | - | - | -
KLMA 80416 ERAD sec Dsk2p Rad23p Uba1p complex | KLMA 80416 misf G6 → KLMA 80416 misfolding | cytoplasm | - | - | -
KLMA_80416_degradation_misfolding_c | KLMA 80416 misfolding → KLMA 80416 subunit | cytoplasm | - | - | -
r_KLMA_80416_subunit_degradation | 695 ATP + 695 H2O + KLMA 80416 subunit → 695 H+ + 695 ADP + 695 phosphate + 43 L-glycine + 45 L-serine + 24 L-glutamate + 10 L-glutamine + 7 L-aspartate + 31 L-alanine + 26 L-asparagine + 10 L-arginine + 30 L-threonine + 10 L-cysteine + 7 L-tryptophan + 10 L-methionine + 64 L-leucine + 44 L-valine + 60 L-isoleucine + 21 L-lysine + 21 L-proline + 7 L-histidine + 44 L-phenylalanine + 22 L-tyrosine | cytoplasm | - | - | -
KLMA_80416_cycle_accumulation | KLMA_80416_misf → KLMA_80416_misf2 | endoplasmic reticulum | - | - | -
KLMA_80416 Mature | KLMA_80416[Golgi] → KLMA 80416 mature[Golgi] | Golgi | - | - | -
KLMA_80427_ERAD2B | KLMA_80427_misf → KLMA_80427_misf_G1 | endoplasmic reticulum | - | - | -
KLMA_80427_ER no real function3 | KLMA_80427_misf_G1 → KLMA_80427_misf_G2 | endoplasmic reticulum | - | - | -
KLMA_80427_ER no real function4 | KLMA_80427_misf_G2 → KLMA_80427_misf_G3 | endoplasmic reticulum | - | - | -
KLMA 80427 GPImisfoldII | KLMA_80427_misf_G3 → KLMA_80427_misf_G4 | endoplasmic reticulum | - | - | -
KLMA_80427_Survaliancecplx formation of misfoled protein_Yos9p_Hrd3p_Hrd1p_Usa1p_Der1p | KLMA_80427_misf_G4 → KLMA_80427_misf_G5 | endoplasmic reticulum | - | - | -
KLMA 80427 ERAD sec Dsk2p Rad23p Uba1p complex | KLMA 80427 misf G6 → KLMA 80427 misfolding | cytoplasm | - | - | -
KLMA_80427_degradation_misfolding_c | KLMA 80427 misfolding → KLMA 80427 subunit | cytoplasm | - | - | -
r_KLMA_80427_subunit_degradation | 674 ATP + 674 H2O + KLMA 80427 subunit → 674 H+ + 674 ADP + 674 phosphate + 50 L-glycine + 43 L-serine + 19 L-glutamate + 7 L-glutamine + 14 L-aspartate + 49 L-alanine + 25 L-asparagine + 16 L-arginine + 30 L-threonine + 13 L-cysteine + 15 L-tryptophan + 19 L-methionine + 46 L-leucine + 39 L-valine + 33 L-isoleucine + 16 L-lysine + 17 L-proline + 8 L-histidine + 37 L-phenylalanine + 24 L-tyrosine | cytoplasm | - | - | -
KLMA_80427_cycle_accumulation | KLMA_80427_misf → KLMA_80427_misf2 | endoplasmic reticulum | - | - | -
KLMA_80427 Mature | KLMA_80427[Golgi] → KLMA 80427 mature[Golgi] | Golgi | - | - | -
KLMA 90002 OG M1 ERAD2B | KLMA_90002_OG_M1_misf → KLMA_90002_OG_M1_misf_G1 | endoplasmic reticulum | - | - | -
KLMA_90002_OG_M1_ER no real function3 | KLMA_90002_OG_M1_misf_G1 → KLMA_90002_OG_M1_misf_G2 | endoplasmic reticulum | - | - | -
KLMA_90002_OG_M1_ER no real function4 | KLMA_90002_OG_M1_misf_G2 → KLMA_90002_OG_M1_misf_G3 | endoplasmic reticulum | - | - | -
KLMA 90002 OG M1 GPImisfoldII | KLMA_90002_OG_M1_misf_G3 → KLMA_90002_OG_M1_misf_G4 | endoplasmic reticulum | - | - | -
KLMA_90002_OG_M1_Survaliancecplx formation of misfoled protein_Yos9p_Hrd3p_Hrd1p_Usa1p_Der1p | KLMA_90002_OG_M1_misf_G4 → KLMA_90002_OG_M1_misf_G5 | endoplasmic reticulum | - | - | -
KLMA_90002_degradation_misfolding_c | KLMA 90002 misfolding → KLMA 90002 subunit | cytoplasm | - | - | -
r_KLMA_90002_subunit_degradation | 293 ATP + 293 H2O + KLMA 90002 subunit → 293 H+ + 293 ADP + 293 phosphate + 11 L-glycine + 15 L-serine + 15 L-glutamate + 10 L-glutamine + 13 L-aspartate + 14 L-alanine + 7 L-asparagine + 5 L-arginine + 11 L-threonine + 3 L-cysteine + 5 L-tryptophan + 4 L-methionine + 24 L-leucine + 19 L-valine + 26 L-isoleucine + 7 L-lysine + 11 L-proline + 5 L-histidine + 12 L-phenylalanine + 10 L-tyrosine | cytoplasm | - | - | -
KLMA 90002 OG M1 cycle accumulation | KLMA_90002_OG_M1_misf → KLMA_90002_OG_M1_misf2 | endoplasmic reticulum | - | - | -
KLMA 90002 OG M1 GLOG Golgi O linked manosylation I sec Kre2p ktr1p ktr3p complex | 3 GDP-alpha-D-mannose[Golgi] + KLMA 90002 OG M1[Golgi] → 3 GDP[Golgi] + KLMA 90002 OG M1 GOG G1[Golgi] | Golgi | - | - | -
KLMA 90002 OG M1 GLOG Golgi O linked manosylation II sec Mnn1p complex | 2 GDP-alpha-D-mannose[Golgi] + KLMA 90002 OG M1 GOG G1[Golgi] → 2 GDP[Golgi] + KLMA 90002 OG M1 GOG G2[Golgi] | Golgi | - | - | -
KLMA_90002_OG_M1_GOG_G2 Mature | KLMA 90002 OG M1 GOG G2[Golgi] → KLMA 90002 OG M1 GOG G2 mature[Golgi] | Golgi | - | - | -
KLMA 90003 OG M1 M9 ERAD2B | KLMA_90003_OG_M1_M9_misf → KLMA_90003_OG_M1_M9_misf_G1 | endoplasmic reticulum | - | - | -
KLMA 90003 OG M1 M9 GPImisfoldII | KLMA_90003_OG_M1_M9_misf_G3 → KLMA_90003_OG_M1_M9_misf_G4 | endoplasmic reticulum | - | - | -
KLMA_90003_OG_M1_M9_Survaliancecplx formation of misfoled protein_Yos9p_Hrd3p_Hrd1p_Usa1p_Der1p | KLMA_90003_OG_M1_M9_misf_G4 → KLMA_90003_OG_M1_M9_misf_G5 | endoplasmic reticulum | - | - | -
KLMA_90003_degradation_misfolding_c | KLMA 90003 misfolding → KLMA 90003 subunit | cytoplasm | - | - | -
r_KLMA_90003_subunit_degradation | 471 ATP + 471 H2O + KLMA 90003 subunit → 471 H+ + 471 ADP + 471 phosphate + 30 L-glycine + 23 L-serine + 6 L-glutamate + 7 L-glutamine + 7 L-aspartate + 21 L-alanine + 16 L-asparagine + 10 L-arginine + 16 L-threonine + 5 L-cysteine + 8 L-tryptophan + 11 L-methionine + 42 L-leucine + 34 L-valine + 37 L-isoleucine + 6 L-lysine + 18 L-proline + 13 L-histidine + 37 L-phenylalanine + 17 L-tyrosine | cytoplasm | - | - | -
KLMA 90003 OG M1 M9 cycle accumulation | KLMA_90003_OG_M1_M9_misf → KLMA_90003_OG_M1_M9_misf2 | endoplasmic reticulum | - | - | -
KLMA 90003 OG M1 M8 GLNG Golgi N linked glycosylation I sec Och1p complex | GDP-alpha-D-mannose[Golgi] + KLMA 90003 OG M1 M8[Golgi] → GDP[Golgi] + KLMA 90003 OG M1 M8 GNG G1[Golgi] | Golgi | - | - | -
KLMA 90003 OG M1 M8 GLNG Golgi N linked glycosylation II sec MPOLI complex | GDP-alpha-D-mannose[Golgi] + KLMA 90003 OG M1 M8 GNG G1[Golgi] → GDP[Golgi] + KLMA 90003 OG M1 M8 GNG G2[Golgi] | Golgi | - | - | -
KLMA 90003 OG M1 M8 GLNG Golgi N linked glycosylation III sec MPoLII complex | 7.8 GDP-alpha-D-mannose[Golgi] + KLMA 90003 OG M1 M8 GNG G2[Golgi] → 7.8 GDP[Golgi] + KLMA 90003 OG M1 M8 GNG G3[Golgi] | Golgi | - | - | -
KLMA 90003 OG M1 M8 GLNG Golgi N linked glycosylation II sec Mnn1p Mnn2p Mnn5p complex | GDP-alpha-D-mannose[Golgi] + KLMA 90003 OG M1 M8 GNG G3[Golgi] → GDP[Golgi] + KLMA 90003 OG M1 M8 GNG G4[Golgi] | Golgi | - | - | -
KLMA 90003 OG M1 M8 GNG G4 GLOG Golgi O linked manosylation I sec Kre2p ktr1p ktr3p complex | 3 GDP-alpha-D-mannose[Golgi] + KLMA 90003 OG M1 M8 GNG G4[Golgi] → 3 GDP[Golgi] + KLMA 90003 OG M1 M8 GNG G4 GOG G1[Golgi] | Golgi | - | - | -
KLMA 90003 OG M1 M8 GNG G4 GLOG Golgi O linked manosylation II sec Mnn1p complex | 2 GDP-alpha-D-mannose[Golgi] + KLMA 90003 OG M1 M8 GNG G4 GOG G1[Golgi] → 2 GDP[Golgi] + KLMA 90003 OG M1 M8 GNG G4 GOG G2[Golgi] | Golgi | - | - | -
KLMA_90003_OG_M1_M8_GNG_G4_GOG_G2 Mature | KLMA 90003 OG M1 M8 GNG G4 GOG G2[Golgi] → KLMA 90003 OG M1 M8 GNG G4 GOG G2 mature[Golgi] | Golgi | - | - | -
KLMA_90009_ERAD2B | KLMA_90009_misf → KLMA_90009_misf_G1 | endoplasmic reticulum | - | - | -
KLMA_90009_ER no real function3 | KLMA_90009_misf_G1 → KLMA_90009_misf_G2 | endoplasmic reticulum | - | - | -
KLMA_90009_ER no real function4 | KLMA_90009_misf_G2 → KLMA_90009_misf_G3 | endoplasmic reticulum | - | - | -
KLMA 90009 GPImisfoldII | KLMA_90009_misf_G3 → KLMA_90009_misf_G4 | endoplasmic reticulum | - | - | -
KLMA_90009_Survaliancecplx formation of misfoled protein_Yos9p_Hrd3p_Hrd1p_Usa1p_Der1p | KLMA_90009_misf_G4 → KLMA_90009_misf_G5 | endoplasmic reticulum | - | - | -
KLMA 90009 ERAD sec Dsk2p Rad23p Uba1p complex | KLMA 90009 misf G6 → KLMA 90009 misfolding | cytoplasm | - | - | -
KLMA_90009_degradation_misfolding_c | KLMA 90009 misfolding → KLMA 90009 subunit | cytoplasm | - | - | -
r_KLMA_90009_subunit_degradation | 35 ATP + 35 H2O + KLMA 90009 subunit → 35 H+ + 35 ADP + 35 phosphate + 2 L-serine + 2 L-glutamine + L-alanine + 2 L-arginine + L-methionine + 8 L-leucine + 2 L-valine + 3 L-isoleucine + L-lysine + L-proline + 3 L-phenylalanine + 2 L-tyrosine | cytoplasm | - | - | -
KLMA_90009_cycle_accumulation | KLMA_90009_misf → KLMA_90009_misf2 | endoplasmic reticulum | - | - | -
KLMA_90009 Mature | KLMA_90009[Golgi] → KLMA 90009 mature[Golgi] | Golgi | - | - | -
KLMA 90010 OG M1 M9 ERAD2B | KLMA_90010_OG_M1_M9_misf → KLMA_90010_OG_M1_M9_misf_G1 | endoplasmic reticulum | - | - | -
KLMA 90010 OG M1 M9 GPImisfoldII | KLMA_90010_OG_M1_M9_misf_G3 → KLMA_90010_OG_M1_M9_misf_G4 | endoplasmic reticulum | - | - | -
KLMA_90010_OG_M1_M9_Survaliancecplx formation of misfoled protein_Yos9p_Hrd3p_Hrd1p_Usa1p_Der1p | KLMA_90010_OG_M1_M9_misf_G4 → KLMA_90010_OG_M1_M9_misf_G5 | endoplasmic reticulum | - | - | -
KLMA_90010_degradation_misfolding_c | KLMA 90010 misfolding → KLMA 90010 subunit | cytoplasm | - | - | -
r_KLMA_90010_subunit_degradation | 305 ATP + 305 H2O + KLMA 90010 subunit → 305 H+ + 305 ADP + 305 phosphate + 18 L-glycine + 24 L-serine + 3 L-glutamate + 3 L-glutamine + 3 L-aspartate + 11 L-alanine + 9 L-asparagine + 2 L-arginine + 15 L-threonine + 5 L-tryptophan + 4 L-methionine + 42 L-leucine + 19 L-valine + 28 L-isoleucine + 6 L-lysine + 8 L-proline + 4 L-histidine + 23 L-phenylalanine + 9 L-tyrosine | cytoplasm | - | - | -
KLMA 90010 OG M1 M9 cycle accumulation | KLMA_90010_OG_M1_M9_misf → KLMA_90010_OG_M1_M9_misf2 | endoplasmic reticulum | - | - | -
KLMA 90010 OG M1 M8 GLNG Golgi N linked glycosylation I sec Och1p complex | GDP-alpha-D-mannose[Golgi] + KLMA 90010 OG M1 M8[Golgi] → GDP[Golgi] + KLMA 90010 OG M1 M8 GNG G1[Golgi] | Golgi | - | - | -
KLMA 90010 OG M1 M8 GLNG Golgi N linked glycosylation II sec MPOLI complex | GDP-alpha-D-mannose[Golgi] + KLMA 90010 OG M1 M8 GNG G1[Golgi] → GDP[Golgi] + KLMA 90010 OG M1 M8 GNG G2[Golgi] | Golgi | - | - | -
KLMA 90010 OG M1 M8 GLNG Golgi N linked glycosylation III sec MPoLII complex | 7.8 GDP-alpha-D-mannose[Golgi] + KLMA 90010 OG M1 M8 GNG G2[Golgi] → 7.8 GDP[Golgi] + KLMA 90010 OG M1 M8 GNG G3[Golgi] | Golgi | - | - | -
KLMA 90010 OG M1 M8 GLNG Golgi N linked glycosylation II sec Mnn1p Mnn2p Mnn5p complex | GDP-alpha-D-mannose[Golgi] + KLMA 90010 OG M1 M8 GNG G3[Golgi] → GDP[Golgi] + KLMA 90010 OG M1 M8 GNG G4[Golgi] | Golgi | - | - | -
KLMA 90010 OG M1 M8 GNG G4 GLOG Golgi O linked manosylation I sec Kre2p ktr1p ktr3p complex | 3 GDP-alpha-D-mannose[Golgi] + KLMA 90010 OG M1 M8 GNG G4[Golgi] → 3 GDP[Golgi] + KLMA 90010 OG M1 M8 GNG G4 GOG G1[Golgi] | Golgi | - | - | -
KLMA 90010 OG M1 M8 GNG G4 GLOG Golgi O linked manosylation II sec Mnn1p complex | 2 GDP-alpha-D-mannose[Golgi] + KLMA 90010 OG M1 M8 GNG G4 GOG G1[Golgi] → 2 GDP[Golgi] + KLMA 90010 OG M1 M8 GNG G4 GOG G2[Golgi] | Golgi | - | - | -
KLMA_90010_OG_M1_M8_GNG_G4_GOG_G2 Mature | KLMA 90010 OG M1 M8 GNG G4 GOG G2[Golgi] → KLMA 90010 OG M1 M8 GNG G4 GOG G2 mature[Golgi] | Golgi | - | - | -